Porphyrin and chlorophyll metabolism in an organism or community that the file does not name
Subsystem of XR_LR (itsamit/BovineGut), a genome-scale metabolic model of an organism or community that the file does not name. It holds 57 reactions and 20 genes.
The model file names no subsystems; reactions are grouped by the subsystem or pathway that their identifiers have in BiGG, VMH, KEGG or MetaCyc, so a group may be only a fragment of its pathway.

1. L-Glutamate:tRNA(Glu) ligase (AMP-forming) (rxn06937_c0lr), EC 6.1.1.17, 6.1.1.24
   tRNA-Glu + ATP + L-Glutamate → L-Glutamyl-tRNA-Glu + PPi + AMP + H+  (c0lr)
   Genes: fig|6666666.1104740.peg.517

2. ATP:cobinamide Cobeta-adenosyltransferase (rxn05029_c0lr), EC 2.5.1.17
   Cobinamide + H+ + ATP → Adenosyl cobinamide + Triphosphate  (c0lr)
   Genes: unknown gene

3. Adenosyl cobinamide kinase (rxn03536_c0lr), EC 2.7.1.156
   Adenosyl cobinamide + ATP → Adenosyl cobinamide phosphate + ADP + H+  (c0lr)
   Genes: unknown gene

4. Adenosyl cobinamide phosphate guanyltransferase (rxn03537_c0lr), EC 2.7.7.62
   Adenosyl cobinamide phosphate + GTP → Adenosylcobinamide-GDP + H+ + PPi  (c0lr)
   Genes: unknown gene

5. Adenosylcobalamin 5'-phosphate synthase (rxn03538_c0lr), EC 2.7.8.26
   alpha-Ribazole + Adenosylcobinamide-GDP → Calomide + GMP + H+  (c0lr)
   Genes: unknown gene

6. Nicotinate nucleotide dimethylbenzimidazole phospho D ribosyltransferase (rxn02897_c0lr), EC 2.4.2.21
   Dimethylbenzimidazole + Nicotinate ribonucleotide → alpha-Ribazole 5'-phosphate + Niacin + H+  (c0lr)
   Genes: unknown gene

7. alpha-ribazole 5-phosphate phosphatase (rxn03150_c0lr), EC 3.1.3.73
   H2O + alpha-Ribazole 5'-phosphate → alpha-Ribazole + Phosphate  (c0lr)
   Genes: unknown gene

8. Fe(II):oxygen oxidoreductase (rxn00056_c0lr), EC 1.16.3.1
   4 fe3 + 2 H2O → 4 Fe2+ + O2 + 4 H+  (c0lr)
   Genes: unknown gene

9. S-Adenosyl-L-methionine:uroporphyrin-III C-methyltransferase (rxn02056_c0lr), EC 4.99.1.4
   Sirohydrochlorin + Fe2+ → Siroheme + 2 H+  (c0lr)
   Genes: unknown gene

10. protoheme ferro lyase protoporphyrin forming (rxn00224_c0lr), EC 4.99.1.1
   Heme + 2 H+ ⇌ Protoporphyrin + Fe2+  (c0lr)
   Genes: unknown gene

11. Protoporphyrinogen-IX:oxygen oxidoreductase (rxn02304_c0lr), EC 1.3.3.4
   6 H2O + 2 Protoporphyrin ⇌ 2 ProtoporphyrinogenIX + 3 O2  (c0lr)
   Genes: unknown gene

12. Coproporphyrinogen:oxygen oxidoreductase(decarboxylating) (rxn02303_c0lr), EC 1.3.3.3
   ProtoporphyrinogenIX + 2 H2O + 2 CO2 ⇌ CoproporphyrinogenIII + O2 + 2 H+  (c0lr)
   Genes: unknown gene

13. Uroporphyrinogen-III carboxy-lyase (rxn02288_c0lr), EC 4.1.1.37
   CoproporphyrinogenIII + 4 CO2 ⇌ UroporphyrinogenIII + 4 H+  (c0lr)
   Genes: unknown gene

14. S-Adenosyl-L-methionine:uroporphyrin-III C-methyltransferase (rxn02287_c0lr), EC 2.1.1.107
   2 S-Adenosyl-L-methionine + UroporphyrinogenIII → Precorrin 2 + H+ + 2 S-Adenosyl-homocysteine  (c0lr)
   Genes: unknown gene

15. S-Adenosyl-L-methionine:uroporphyrin-III C-methyltransferase (rxn02774_c0lr), EC 1.3.1.76
   Precorrin 2 + NAD → Sirohydrochlorin + 2 H+ + NADH  (c0lr)
   Genes: unknown gene

16. Hydroxymethylbilane hydro-lyase(cyclizing) (rxn02264_c0lr), EC 4.2.1.75
   Hydroxymethylbilane ⇌ H2O + UroporphyrinogenIII  (c0lr)

17. 5-aminolevulinate hydro-lyase (adding 5-aminolevulinate and cyclizing; porphobilinogen-forming) (rxn00029_c0lr), EC 4.2.1.24
   2 5-Aminolevulinate → 2 H2O + H+ + Porphobilinogen  (c0lr)

18. porphobilinogen:(4-[2-carboxyethyl]-3-[carboxymethyl]pyrrol-2-yl)methyltransferase (hydrolysing) (rxn00060_c0lr), EC 2.5.1.61, 4.3.1.8
   4 Porphobilinogen + H2O → 4 NH3 + Hydroxymethylbilane  (c0lr)

19. pheophorbide-a hydrolase (decarboxylating) (rxn13971_c0pr), EC 3.1.1.82
   Pheophorbide a + H2O ⇌ Methanol + Pyropheophorbide a + CO2  (c0pr)
   Genes: fig|6666666.670881.peg.1162 or fig|6666666.670881.peg.1547 or fig|6666666.670881.peg.1033 or fig|6666666.670881.peg.11 or fig|6666666.670881.peg.1677

20. Uroporphyrinogen I carboxy-lyase (rxn03384_c0pr), EC 4.1.1.37
   UroporphyrinogenI + 4 H+ ⇌ CoproporphyrinogenI + 4 CO2  (c0pr)
   Genes: fig|6666666.670881.peg.2668

21. L-threonine-O-3-phosphate carboxy-lyase (rxn04385_c0pr), EC 4.1.1.81
   L-Threonine phosphate + H+ → CO2 + (R)-1-Aminopropan-2-yl phosphate  (c0pr)
   Genes: fig|6666666.670881.peg.2629

22. adenosylcobyric acid:(R)-1-aminopropan-2-yl phosphate ligase (rxn04384_c0pr), EC 6.3.1.10
   (R)-1-Aminopropan-2-yl phosphate + Adenosylcobyric acid + ATP ⇌ Adenosyl cobinamide phosphate + ADP + Phosphate + H+  (c0pr)
   Genes: fig|6666666.670881.peg.1141

23. Adenosyl cobinamide kinase (rxn03536_c0pr), EC 2.7.1.156
   Adenosyl cobinamide + ATP ⇌ ADP + H+ + Adenosyl cobinamide phosphate  (c0pr)
   Genes: fig|6666666.670881.peg.1153 or fig|6666666.670881.peg.425

24. Adenosyl cobinamide phosphate guanyltransferase (rxn03537_c0pr), EC 2.7.7.62
   GTP + Adenosyl cobinamide phosphate ⇌ Adenosylcobinamide-GDP + PPi + H+  (c0pr)
   Genes: fig|6666666.670881.peg.1153

25. Adenosylcobalamin 5'-phosphate synthase (rxn03538_c0pr), EC 2.7.8.26
   alpha-Ribazole + Adenosylcobinamide-GDP ⇌ Calomide + H+ + GMP  (c0pr)
   Genes: fig|6666666.670881.peg.1152

26. rxn04413 (rxn04413_c0pr), EC 2.7.1.156
   GTP + Adenosyl cobinamide ⇌ GDP + H+ + Adenosyl cobinamide phosphate  (c0pr)
   Genes: fig|6666666.670881.peg.1153 or fig|6666666.670881.peg.425

27. Nicotinate nucleotide dimethylbenzimidazole phospho D ribosyltransferase (rxn02897_c0pr), EC 2.4.2.21
   Dimethylbenzimidazole + Nicotinate ribonucleotide ⇌ alpha-Ribazole 5'-phosphate + H+ + Niacin  (c0pr)
   Genes: fig|6666666.670881.peg.1154

28. alpha-ribazole 5-phosphate phosphatase (rxn03150_c0pr), EC 3.1.3.73
   alpha-Ribazole 5'-phosphate + H2O → alpha-Ribazole + Phosphate  (c0pr)
   Genes: unknown gene

29. Precorrin 8X 11,12-methylmutase (rxn03512_c0pr), EC 5.4.1.2, 5.4.99.61
   Precorrin 8 + 3 H+ ⇌ Hydrogenobyrinate  (c0pr)
   Genes: fig|6666666.670881.peg.1133

30. ATP:cobinamide Cobeta-adenosyltransferase (rxn05029_c0pr), EC 2.5.1.17
   Cobinamide + H+ + ATP ⇌ Adenosyl cobinamide + Triphosphate  (c0pr)
   Genes: unknown gene

31. ATP:cob(I)yrinic acid-a,c-diamide Cobeta-adenosyltransferase (rxn03535_c0pr), EC 2.5.1.17
   Cob(I)yrinate diamide + ATP ⇌ Triphosphate + Adenosyl cobyrinate diamide  (c0pr)

32. adenosylcobyric acid synthase (glutamine-hydrolysing) (rxn03540_c0pr), EC 6.3.5.10
   Adenosyl cobyrinate diamide + 4 H2O + 4 ATP + 4 L-Glutamine ⇌ 4 ADP + 4 Phosphate + 4 L-Glutamate + 4 H+ + Adenosylcobyric acid  (c0pr)
   Genes: fig|6666666.670881.peg.1142

33. L-Glutamate:tRNA(Glu) ligase (AMP-forming) (rxn06937_c0pr), EC 6.1.1.17, 6.1.1.24
   tRNA-Glu + ATP + L-Glutamate → L-Glutamyl-tRNA-Glu + PPi + AMP + H+  (c0pr)
   Genes: fig|6666666.670881.peg.2278

34. adenosylcobyric acid:(R)-1-aminopropan-2-ol ligase (ADP-forming) (rxn05054_c0pr), EC 6.3.1.10
   1-Aminopropan-2-ol + ATP + Adenosylcobyric acid ⇌ ADP + Phosphate + H+ + Adenosyl cobinamide  (c0pr)
   Genes: fig|6666666.670881.peg.1141

35. Fe(II):oxygen oxidoreductase (rxn00056_c0pr), EC 1.16.3.1
   4 fe3 + 2 H2O → O2 + 4 Fe2+ + 4 H+  (c0pr)
   Genes: unknown gene

36. S-Adenosyl-L-methionine:uroporphyrin-III C-methyltransferase (rxn02056_c0pr), EC 4.99.1.4
   Fe2+ + Sirohydrochlorin ⇌ Siroheme + 2 H+  (c0pr)
   Genes: unknown gene

37. protoheme ferro lyase protoporphyrin forming (rxn00224_c0pr), EC 4.99.1.1
   Heme + 2 H+ ⇌ Fe2+ + Protoporphyrin  (c0pr)
   Genes: unknown gene

38. Protoporphyrinogen-IX:oxygen oxidoreductase (rxn02304_c0pr), EC 1.3.3.4
   3 O2 + 2 ProtoporphyrinogenIX ⇌ 2 Protoporphyrin + 6 H2O  (c0pr)
   Genes: fig|6666666.670881.peg.2909

39. cobalt-precorrin-4 methyltransferase (rxn39512_c0pr), EC 2.1.1.271
   Cobalt-precorrin 4 + S-Adenosyl-L-methionine ⇌ S-Adenosyl-homocysteine + H+ + Co-precorrin-5A  (c0pr)

40. S-Adenosyl-L-methionine:uroporphyrin-III C-methyltransferase (rxn02287_c0pr), EC 2.1.1.107
   2 S-Adenosyl-L-methionine + UroporphyrinogenIII ⇌ 2 S-Adenosyl-homocysteine + Precorrin 2 + H+  (c0pr)
   Genes: unknown gene

41. S-adenosyl-L-methionine:cobalt-precorrin-7 C5-methyltransferase (rxn39860_c0pr), EC 2.1.1.289
   Cobalt-precorrin 7 + S-Adenosyl-L-methionine ⇌ S-Adenosyl-homocysteine + H+ + Cobalt-precorrin 8  (c0pr)

42. S-adenosyl-L-methionine:cobalt-precorrin-6B C15-methyltransferase (C12-decarboxylating) (rxn39859_c0pr), EC 2.1.1.196
   Cobalt-precorrin 6B + S-Adenosyl-L-methionine ⇌ S-Adenosyl-homocysteine + CO2 + Cobalt-precorrin 7  (c0pr)

43. S-adenosyl-L-methionine:cobalt-precorrin-5B (C1)-methyltransferase (rxn07587_c0pr), EC 2.1.1.195
   Cobalt-precorrin 5B + S-Adenosyl-L-methionine ⇌ S-Adenosyl-homocysteine + H+ + Cobalt-precorrin 6  (c0pr)

44. S-adenosyl-L-methionine:cobalt-factor-II C20-methyltransferase (rxn14270_c0pr), EC 2.1.1.151
   S-Adenosyl-L-methionine + Cobalt-precorrin 2 ⇌ S-Adenosyl-homocysteine + H+ + Cobalt-factor III  (c0pr)

45. cobalt-precorrin-6B:NAD+ oxidoreductase (rxn39513_c0pr), EC 1.3.1.106
   Cobalt-precorrin 6 + NADH + 2 H+ ⇌ NAD + Cobalt-precorrin 6B  (c0pr)

46. precorrin-8X methylmutase (rxn04052_c0pr), EC 5.4.1.2, 5.4.99.60
   Cobalt-precorrin 8 ⇌ Cobyrinate + H+  (c0pr)
   Genes: fig|6666666.670881.peg.1133

47. cobyrinate:L-glutamine amido-ligase (ADP-forming) (rxn06979_c0pr), EC 6.3.5.11
   2 H2O + 2 ATP + 2 L-Glutamine + Cobyrinate → 2 ADP + 2 Phosphate + 2 L-Glutamate + 2 H+ + Cob(II)yrinate diamide  (c0pr)

48. cob(II)yrinic acid-a,c-diamide:FMN oxidoreductase (rxn11650_c0pr), EC 1.16.8.1
   2 Cob(II)yrinate diamide + FMNH2 ⇌ 2 Cob(I)yrinate diamide + 2 H+ + FMN  (c0pr)

49. S-Adenosyl-L-methionine:uroporphyrin-III C-methyltransferase (rxn02774_c0pr), EC 1.3.1.76
   Precorrin 2 + NAD ⇌ Sirohydrochlorin + NADH + 2 H+  (c0pr)
   Genes: unknown gene

50. sirohydrochlorin cobalt-lyase (rxn04045_c0pr), EC 4.99.1.3
   Co2+ + Sirohydrochlorin ⇌ Cobalt-precorrin 2 + 2 H+  (c0pr)
   Genes: fig|6666666.670881.peg.1145

51. cobalt-precorrin 5A acylhydrolase (rxn39858_c0pr), EC 3.7.1.12
   Co-precorrin-5A + H2O ⇌ Acetaldehyde + Cobalt-precorrin 5B  (c0pr)

52. 5-aminolevulinate hydro-lyase (adding 5-aminolevulinate and cyclizing; porphobilinogen-forming) (rxn00029_c0pr), EC 4.2.1.24
   2 5-Aminolevulinate → 2 H2O + H+ + Porphobilinogen  (c0pr)

53. porphobilinogen:(4-[2-carboxyethyl]-3-[carboxymethyl]pyrrol-2-yl)methyltransferase (hydrolysing) (rxn00060_c0pr), EC 2.5.1.61, 4.3.1.8
   4 Porphobilinogen + H2O → 4 NH3 + Hydroxymethylbilane  (c0pr)

54. Hydroxymethylbilane hydro-lyase(cyclizing) (rxn02264_c0pr), EC 4.2.1.75
   Hydroxymethylbilane ⇌ UroporphyrinogenIII + H2O  (c0pr)
   Genes: fig|6666666.670881.peg.2406

55. Uroporphyrinogen-III carboxy-lyase (rxn02288_c0pr), EC 4.1.1.37
   4 H+ + UroporphyrinogenIII ⇌ 4 CO2 + CoproporphyrinogenIII  (c0pr)
   Genes: fig|6666666.670881.peg.2668

56. coproporphyrinogen III S adenosyl L methionine oxidoreductasedecarboxylating (rxn04704_c0pr), EC 1.3.98.3, 1.3.99.22
   CoproporphyrinogenIII + 2 S-Adenosyl-L-methionine ⇌ ProtoporphyrinogenIX + 2 5'-Deoxyadenosine + 2 CO2 + 2 L-Methionine  (c0pr)
   Genes: fig|6666666.670881.peg.2908

57. Coproporphyrinogen:oxygen oxidoreductase(decarboxylating) (rxn02303_c0pr), EC 1.3.3.3
   2 H2O + ProtoporphyrinogenIX + 2 CO2 ⇌ CoproporphyrinogenIII + 2 H+ + O2  (c0pr)
   Genes: unknown gene

Genes: fig|6666666.1104740.peg.517, fig|6666666.670881.peg.1162, fig|6666666.670881.peg.1547, fig|6666666.670881.peg.1033, fig|6666666.670881.peg.11, fig|6666666.670881.peg.1677, fig|6666666.670881.peg.2668, fig|6666666.670881.peg.1141, fig|6666666.670881.peg.2406, fig|6666666.670881.peg.2278, fig|6666666.670881.peg.2629, fig|6666666.670881.peg.1153, fig|6666666.670881.peg.425, fig|6666666.670881.peg.1142, fig|6666666.670881.peg.1133, fig|6666666.670881.peg.2908, fig|6666666.670881.peg.1145, fig|6666666.670881.peg.1152, fig|6666666.670881.peg.2909, fig|6666666.670881.peg.1154